One subsystem of Gut microbiome atlas model msp_1584, a genome-scale metabolic model of Pseudoflavonifractor capillosus (metagenomic species pangenome msp_1584): 4 reactions.
The model file names no subsystems; reactions are grouped by the subsystem or pathway that their identifiers have in BiGG, VMH, KEGG or MetaCyc, so a group may be only a fragment of its pathway.

reaction | equation | compartment | EC | gene rule | PMID
L-Gulono-1,4-lactone lactonohydrolase | H2O + L-Gulonolactone -> H+ + Gulonate | cytosol | 3.1.1.17, 3.1.1.25 | - | -
D-Glucuronolactone:NAD+ oxidoreductase | 2 H2O + NAD + Glucurone -> NADH + 3 H+ + D-Glucarate | cytosol | 1.2.1.3 | - | -
L-Dehydroascorbate lactonohydrolase | H2O + Dehydroascorbate -> H+ + 2,3-Dioxo-L-gulonate | cytosol | 3.1.1.17 | - | -
rxn07489 | H2O + L-Galactose 1-phosphate -> Phosphate + H+ + L-Galactose | cytosol | 3.1.3.- | - | -

Subsystem: Ascorbate and aldarate metabolism